Drug metabolism - other enzymes in Eremococcus coleocola ACS-139-V-Col8
Subsystem of 908337.3 (emmamglass/ProbioticsAndWomensHealth), a genome-scale metabolic model of Eremococcus coleocola ACS-139-V-Col8. It holds 8 reactions and 12 genes.
The model file names no subsystems; reactions are grouped by the subsystem or pathway that their identifiers have in BiGG, VMH, KEGG or MetaCyc, so a group may be only a fragment of its pathway.
The model names genes by KEGG entries, such as sagp:V193_04415. These are probably homologs, not this organism's own genes.

- 5'-Deoxy-5-fluorocytidine + H2O + H+ ⇌ Doxifluridine + NH3 in the cytosol. 5'-deoxy-5-fluorocytidine aminohydrolase (EC 3.5.4.5), encoded by sagp:V193_04415 or adc:FOC79_07700.
- 5-Fluorouridine + ATP ⇌ 5-Fluorouridine monophosphate + ADP + H+ in the cytosol. ATP:5-fluorouridine 5'-phosphotransferase (EC 2.7.1.48), encoded by adc:FOC79_00485.
- Floxuridine + ATP ⇌ 5-Fluorodeoxyuridine monophosphate + ADP + H+ in the cytosol. ATP:5-fluorodeoxyuridine 5'-phosphotransferase (EC 2.7.1.21), encoded by adc:FOC79_01660.
- 6-Methylmercaptopurine + PRPP ⇌ 6-Methylthioinosine-5'-monophosphate + PPi + H+ in the cytosol. 6-Methylthiopurine 5'-Monophosphate Ribonucleotide:Diphosphate Phospho-D-Ribosyltransferase (EC 2.4.2.8), encoded by abae:CL176_11310.
- Mercaptopurine + PRPP ⇌ 6-Thioinosine 5'-monophosphate + PPi + H+ in the cytosol. 6-Thioinosine 5'-Monophosphate:Diphosphate Phospho-D-Ribosyltransferase (EC 2.4.2.8), encoded by abae:CL176_11310.
- 6-Thioinosine 5'-monophosphate + H2O + NAD ⇌ 6-Thioxanthine 5'-monophosphate + NADH + H+ in the cytosol. 6-thioinosine 5'-monophosphate:NAD+ oxidoreductase (EC 1.1.1.205), encoded by abae:CL176_00125 or mig:Metig_1011 or thq:T2812B_07405 or nmr:Nmar_1569 or lsp:Bsph_0017.
- H2O + ATP + L-Glutamine + 6-Thioxanthine 5'-monophosphate ⇌ 6-Thioguanosine monophosphate + PPi + AMP + L-Glutamate + 3 H+ in the cytosol. 6-Thioxanthine 5'-Monophosphate:L-Glutamine Amido-Ligase (Amp-Forming) (EC 6.3.5.2), encoded by phar:NCTC13077_01296 or abae:CL176_10705.
- Thioguanine + PRPP ⇌ PPi + H+ + 6-Thioguanosine monophosphate in the cytosol. 6-Thioguanosine Monophosphate:Diphosphate Phospho-D-Ribosyltransferase (EC 2.4.2.8), encoded by abae:CL176_11310.

Genes: sagp:V193_04415, adc:FOC79_07700, abae:CL176_00125, mig:Metig_1011, thq:T2812B_07405, nmr:Nmar_1569, lsp:Bsph_0017, phar:NCTC13077_01296, abae:CL176_10705, adc:FOC79_00485, adc:FOC79_01660, abae:CL176_11310